Cardiolipin synthase (CRLS1, UniProt Q9UJA2) (part 45 of 108)

Organism: Homo sapiens

Reactions catalysed:
PG(a-13:0/i-21:0) + CDP-DG(i-18:0/i-18:0) => CL(a-13:0/i-21:0/i-18:0/i-18:0) + Cytidine monophosphate
PG(a-13:0/i-21:0) + CDP-DG(i-18:0/i-19:0) => CL(a-13:0/i-21:0/i-18:0/i-19:0) + Cytidine monophosphate
PG(a-13:0/i-21:0) + CDP-DG(i-18:0/i-20:0) => CL(a-13:0/i-21:0/i-18:0/i-20:0) + Cytidine monophosphate
PG(a-13:0/i-21:0) + CDP-DG(i-18:0/i-21:0) => CL(a-13:0/i-21:0/i-18:0/i-21:0) + Cytidine monophosphate
PG(a-13:0/i-21:0) + CDP-DG(i-18:0/i-22:0) => CL(a-13:0/i-21:0/i-18:0/i-22:0) + Cytidine monophosphate
PG(a-13:0/i-21:0) + CDP-DG(i-18:0/i-24:0) => CL(a-13:0/i-21:0/i-18:0/i-24:0) + Cytidine monophosphate
PG(a-13:0/i-21:0) + CDP-DG(i-19:0/18:2(9Z,11Z)) => CL(a-13:0/i-21:0/i-19:0/18:2(9Z,11Z)) + Cytidine monophosphate
PG(a-13:0/i-21:0) + CDP-DG(i-19:0/a-13:0) => CL(a-13:0/i-21:0/i-19:0/a-13:0) + Cytidine monophosphate
PG(a-13:0/i-21:0) + CDP-DG(i-19:0/a-15:0) => CL(a-13:0/i-21:0/i-19:0/a-15:0) + Cytidine monophosphate
PG(a-13:0/i-21:0) + CDP-DG(i-19:0/a-17:0) => CL(a-13:0/i-21:0/i-19:0/a-17:0) + Cytidine monophosphate
PG(a-13:0/i-21:0) + CDP-DG(i-19:0/a-21:0) => CL(a-13:0/i-21:0/i-19:0/a-21:0) + Cytidine monophosphate
PG(a-13:0/i-21:0) + CDP-DG(i-19:0/a-25:0) => CL(a-13:0/i-21:0/i-19:0/a-25:0) + Cytidine monophosphate
PG(a-13:0/i-21:0) + CDP-DG(i-19:0/i-12:0) => CL(a-13:0/i-21:0/i-19:0/i-12:0) + Cytidine monophosphate
PG(a-13:0/i-21:0) + CDP-DG(i-19:0/i-13:0) => CL(a-13:0/i-21:0/i-19:0/i-13:0) + Cytidine monophosphate
PG(a-13:0/i-21:0) + CDP-DG(i-19:0/i-14:0) => CL(a-13:0/i-21:0/i-19:0/i-14:0) + Cytidine monophosphate
PG(a-13:0/i-21:0) + CDP-DG(i-19:0/i-15:0) => CL(a-13:0/i-21:0/i-19:0/i-15:0) + Cytidine monophosphate
PG(a-13:0/i-21:0) + CDP-DG(i-19:0/i-16:0) => CL(a-13:0/i-21:0/i-19:0/i-16:0) + Cytidine monophosphate
PG(a-13:0/i-21:0) + CDP-DG(i-19:0/i-17:0) => CL(a-13:0/i-21:0/i-19:0/i-17:0) + Cytidine monophosphate
PG(a-13:0/i-21:0) + CDP-DG(i-19:0/i-18:0) => CL(a-13:0/i-21:0/i-19:0/i-18:0) + Cytidine monophosphate
PG(a-13:0/i-21:0) + CDP-DG(i-19:0/i-19:0) => CL(a-13:0/i-21:0/i-19:0/i-19:0) + Cytidine monophosphate
PG(a-13:0/i-21:0) + CDP-DG(i-19:0/i-20:0) => CL(a-13:0/i-21:0/i-19:0/i-20:0) + Cytidine monophosphate
PG(a-13:0/i-21:0) + CDP-DG(i-19:0/i-21:0) => CL(a-13:0/i-21:0/i-19:0/i-21:0) + Cytidine monophosphate
PG(a-13:0/i-21:0) + CDP-DG(i-19:0/i-22:0) => CL(a-13:0/i-21:0/i-19:0/i-22:0) + Cytidine monophosphate
PG(a-13:0/i-21:0) + CDP-DG(i-19:0/i-24:0) => CL(a-13:0/i-21:0/i-19:0/i-24:0) + Cytidine monophosphate
PG(a-13:0/i-21:0) + CDP-DG(i-20:0/18:2(9Z,11Z)) => CL(a-13:0/i-21:0/i-20:0/18:2(9Z,11Z)) + Cytidine monophosphate
PG(a-13:0/i-21:0) + CDP-DG(i-20:0/a-13:0) => CL(a-13:0/i-21:0/i-20:0/a-13:0) + Cytidine monophosphate
PG(a-13:0/i-21:0) + CDP-DG(i-20:0/a-15:0) => CL(a-13:0/i-21:0/i-20:0/a-15:0) + Cytidine monophosphate
PG(a-13:0/i-21:0) + CDP-DG(i-20:0/a-17:0) => CL(a-13:0/i-21:0/i-20:0/a-17:0) + Cytidine monophosphate
PG(a-13:0/i-21:0) + CDP-DG(i-20:0/a-21:0) => CL(a-13:0/i-21:0/i-20:0/a-21:0) + Cytidine monophosphate
PG(a-13:0/i-21:0) + CDP-DG(i-20:0/a-25:0) => CL(a-13:0/i-21:0/i-20:0/a-25:0) + Cytidine monophosphate
PG(a-13:0/i-21:0) + CDP-DG(i-20:0/i-12:0) => CL(a-13:0/i-21:0/i-20:0/i-12:0) + Cytidine monophosphate
PG(a-13:0/i-21:0) + CDP-DG(i-20:0/i-13:0) => CL(a-13:0/i-21:0/i-20:0/i-13:0) + Cytidine monophosphate
PG(a-13:0/i-21:0) + CDP-DG(i-20:0/i-14:0) => CL(a-13:0/i-21:0/i-20:0/i-14:0) + Cytidine monophosphate
PG(a-13:0/i-21:0) + CDP-DG(i-20:0/i-15:0) => CL(a-13:0/i-21:0/i-20:0/i-15:0) + Cytidine monophosphate
PG(a-13:0/i-21:0) + CDP-DG(i-20:0/i-16:0) => CL(a-13:0/i-21:0/i-20:0/i-16:0) + Cytidine monophosphate
PG(a-13:0/i-21:0) + CDP-DG(i-20:0/i-17:0) => CL(a-13:0/i-21:0/i-20:0/i-17:0) + Cytidine monophosphate
PG(a-13:0/i-21:0) + CDP-DG(i-20:0/i-18:0) => CL(a-13:0/i-21:0/i-20:0/i-18:0) + Cytidine monophosphate
PG(a-13:0/i-21:0) + CDP-DG(i-20:0/i-19:0) => CL(a-13:0/i-21:0/i-20:0/i-19:0) + Cytidine monophosphate
PG(a-13:0/i-21:0) + CDP-DG(i-20:0/i-20:0) => CL(a-13:0/i-21:0/i-20:0/i-20:0) + Cytidine monophosphate
PG(a-13:0/i-21:0) + CDP-DG(i-20:0/i-21:0) => CL(a-13:0/i-21:0/i-20:0/i-21:0) + Cytidine monophosphate
PG(a-13:0/i-21:0) + CDP-DG(i-20:0/i-22:0) => CL(a-13:0/i-21:0/i-20:0/i-22:0) + Cytidine monophosphate
PG(a-13:0/i-21:0) + CDP-DG(i-20:0/i-24:0) => CL(a-13:0/i-21:0/i-20:0/i-24:0) + Cytidine monophosphate
PG(a-13:0/i-21:0) + CDP-DG(i-21:0/18:2(9Z,11Z)) => CL(a-13:0/i-21:0/i-21:0/18:2(9Z,11Z)) + Cytidine monophosphate
PG(a-13:0/i-21:0) + CDP-DG(i-21:0/a-13:0) => CL(a-13:0/i-21:0/i-21:0/a-13:0) + Cytidine monophosphate
PG(a-13:0/i-21:0) + CDP-DG(i-21:0/a-15:0) => CL(a-13:0/i-21:0/i-21:0/a-15:0) + Cytidine monophosphate
PG(a-13:0/i-21:0) + CDP-DG(i-21:0/a-17:0) => CL(a-13:0/i-21:0/i-21:0/a-17:0) + Cytidine monophosphate
PG(a-13:0/i-21:0) + CDP-DG(i-21:0/a-21:0) => CL(a-13:0/i-21:0/i-21:0/a-21:0) + Cytidine monophosphate
PG(a-13:0/i-21:0) + CDP-DG(i-21:0/a-25:0) => CL(a-13:0/i-21:0/i-21:0/a-25:0) + Cytidine monophosphate
PG(a-13:0/i-21:0) + CDP-DG(i-21:0/i-12:0) => CL(a-13:0/i-21:0/i-21:0/i-12:0) + Cytidine monophosphate
PG(a-13:0/i-21:0) + CDP-DG(i-21:0/i-13:0) => CL(a-13:0/i-21:0/i-21:0/i-13:0) + Cytidine monophosphate
PG(a-13:0/i-21:0) + CDP-DG(i-21:0/i-14:0) => CL(a-13:0/i-21:0/i-21:0/i-14:0) + Cytidine monophosphate
PG(a-13:0/i-21:0) + CDP-DG(i-21:0/i-15:0) => CL(a-13:0/i-21:0/i-21:0/i-15:0) + Cytidine monophosphate
PG(a-13:0/i-21:0) + CDP-DG(i-21:0/i-16:0) => CL(a-13:0/i-21:0/i-21:0/i-16:0) + Cytidine monophosphate
PG(a-13:0/i-21:0) + CDP-DG(i-21:0/i-17:0) => CL(a-13:0/i-21:0/i-21:0/i-17:0) + Cytidine monophosphate
PG(a-13:0/i-21:0) + CDP-DG(i-21:0/i-18:0) => CL(a-13:0/i-21:0/i-21:0/i-18:0) + Cytidine monophosphate
PG(a-13:0/i-21:0) + CDP-DG(i-21:0/i-19:0) => CL(a-13:0/i-21:0/i-21:0/i-19:0) + Cytidine monophosphate
PG(a-13:0/i-21:0) + CDP-DG(i-21:0/i-20:0) => CL(a-13:0/i-21:0/i-21:0/i-20:0) + Cytidine monophosphate
PG(a-13:0/i-21:0) + CDP-DG(i-21:0/i-21:0) => CL(a-13:0/i-21:0/i-21:0/i-21:0) + Cytidine monophosphate
PG(a-13:0/i-21:0) + CDP-DG(i-21:0/i-22:0) => CL(a-13:0/i-21:0/i-21:0/i-22:0) + Cytidine monophosphate
PG(a-13:0/i-21:0) + CDP-DG(i-21:0/i-24:0) => CL(a-13:0/i-21:0/i-21:0/i-24:0) + Cytidine monophosphate
PG(a-13:0/i-21:0) + CDP-DG(i-22:0/18:2(9Z,11Z)) => CL(a-13:0/i-21:0/i-22:0/18:2(9Z,11Z)) + Cytidine monophosphate
PG(a-13:0/i-21:0) + CDP-DG(i-22:0/a-13:0) => CL(a-13:0/i-21:0/i-22:0/a-13:0) + Cytidine monophosphate
PG(a-13:0/i-21:0) + CDP-DG(i-22:0/a-15:0) => CL(a-13:0/i-21:0/i-22:0/a-15:0) + Cytidine monophosphate
PG(a-13:0/i-21:0) + CDP-DG(i-22:0/a-17:0) => CL(a-13:0/i-21:0/i-22:0/a-17:0) + Cytidine monophosphate
PG(a-13:0/i-21:0) + CDP-DG(i-22:0/a-21:0) => CL(a-13:0/i-21:0/i-22:0/a-21:0) + Cytidine monophosphate
PG(a-13:0/i-21:0) + CDP-DG(i-22:0/a-25:0) => CL(a-13:0/i-21:0/i-22:0/a-25:0) + Cytidine monophosphate
PG(a-13:0/i-21:0) + CDP-DG(i-22:0/i-12:0) => CL(a-13:0/i-21:0/i-22:0/i-12:0) + Cytidine monophosphate
PG(a-13:0/i-21:0) + CDP-DG(i-22:0/i-13:0) => CL(a-13:0/i-21:0/i-22:0/i-13:0) + Cytidine monophosphate
PG(a-13:0/i-21:0) + CDP-DG(i-22:0/i-14:0) => CL(a-13:0/i-21:0/i-22:0/i-14:0) + Cytidine monophosphate
PG(a-13:0/i-21:0) + CDP-DG(i-22:0/i-15:0) => CL(a-13:0/i-21:0/i-22:0/i-15:0) + Cytidine monophosphate
PG(a-13:0/i-21:0) + CDP-DG(i-22:0/i-16:0) => CL(a-13:0/i-21:0/i-22:0/i-16:0) + Cytidine monophosphate
PG(a-13:0/i-21:0) + CDP-DG(i-22:0/i-17:0) => CL(a-13:0/i-21:0/i-22:0/i-17:0) + Cytidine monophosphate
PG(a-13:0/i-21:0) + CDP-DG(i-22:0/i-18:0) => CL(a-13:0/i-21:0/i-22:0/i-18:0) + Cytidine monophosphate
PG(a-13:0/i-21:0) + CDP-DG(i-22:0/i-19:0) => CL(a-13:0/i-21:0/i-22:0/i-19:0) + Cytidine monophosphate
PG(a-13:0/i-21:0) + CDP-DG(i-22:0/i-20:0) => CL(a-13:0/i-21:0/i-22:0/i-20:0) + Cytidine monophosphate
PG(a-13:0/i-21:0) + CDP-DG(i-22:0/i-21:0) => CL(a-13:0/i-21:0/i-22:0/i-21:0) + Cytidine monophosphate
PG(a-13:0/i-21:0) + CDP-DG(i-22:0/i-22:0) => CL(a-13:0/i-21:0/i-22:0/i-22:0) + Cytidine monophosphate
PG(a-13:0/i-21:0) + CDP-DG(i-22:0/i-24:0) => CL(a-13:0/i-21:0/i-22:0/i-24:0) + Cytidine monophosphate
PG(a-13:0/i-21:0) + CDP-DG(i-24:0/18:2(9Z,11Z)) => CL(a-13:0/i-21:0/i-24:0/18:2(9Z,11Z)) + Cytidine monophosphate
PG(a-13:0/i-21:0) + CDP-DG(i-24:0/a-13:0) => CL(a-13:0/i-21:0/i-24:0/a-13:0) + Cytidine monophosphate
PG(a-13:0/i-21:0) + CDP-DG(i-24:0/a-15:0) => CL(a-13:0/i-21:0/i-24:0/a-15:0) + Cytidine monophosphate
PG(a-13:0/i-21:0) + CDP-DG(i-24:0/a-17:0) => CL(a-13:0/i-21:0/i-24:0/a-17:0) + Cytidine monophosphate
PG(a-13:0/i-21:0) + CDP-DG(i-24:0/a-21:0) => CL(a-13:0/i-21:0/i-24:0/a-21:0) + Cytidine monophosphate
PG(a-13:0/i-21:0) + CDP-DG(i-24:0/a-25:0) => CL(a-13:0/i-21:0/i-24:0/a-25:0) + Cytidine monophosphate
PG(a-13:0/i-21:0) + CDP-DG(i-24:0/i-12:0) => CL(a-13:0/i-21:0/i-24:0/i-12:0) + Cytidine monophosphate
PG(a-13:0/i-21:0) + CDP-DG(i-24:0/i-13:0) => CL(a-13:0/i-21:0/i-24:0/i-13:0) + Cytidine monophosphate
PG(a-13:0/i-21:0) + CDP-DG(i-24:0/i-14:0) => CL(a-13:0/i-21:0/i-24:0/i-14:0) + Cytidine monophosphate
PG(a-13:0/i-21:0) + CDP-DG(i-24:0/i-15:0) => CL(a-13:0/i-21:0/i-24:0/i-15:0) + Cytidine monophosphate
PG(a-13:0/i-21:0) + CDP-DG(i-24:0/i-16:0) => CL(a-13:0/i-21:0/i-24:0/i-16:0) + Cytidine monophosphate
PG(a-13:0/i-21:0) + CDP-DG(i-24:0/i-17:0) => CL(a-13:0/i-21:0/i-24:0/i-17:0) + Cytidine monophosphate
PG(a-13:0/i-21:0) + CDP-DG(i-24:0/i-18:0) => CL(a-13:0/i-21:0/i-24:0/i-18:0) + Cytidine monophosphate
PG(a-13:0/i-21:0) + CDP-DG(i-24:0/i-19:0) => CL(a-13:0/i-21:0/i-24:0/i-19:0) + Cytidine monophosphate
PG(a-13:0/i-21:0) + CDP-DG(i-24:0/i-20:0) => CL(a-13:0/i-21:0/i-24:0/i-20:0) + Cytidine monophosphate
PG(a-13:0/i-21:0) + CDP-DG(i-24:0/i-21:0) => CL(a-13:0/i-21:0/i-24:0/i-21:0) + Cytidine monophosphate
PG(a-13:0/i-21:0) + CDP-DG(i-24:0/i-22:0) => CL(a-13:0/i-21:0/i-24:0/i-22:0) + Cytidine monophosphate
PG(a-13:0/i-22:0) + CDP-DG(18:2(9Z,11Z)/18:2(9Z,11Z)) => CL(a-13:0/i-22:0/18:2(9Z,11Z)/18:2(9Z,11Z)) + Cytidine monophosphate
PG(a-13:0/i-21:0) + CDP-DG(i-24:0/i-24:0) => CL(a-13:0/i-21:0/i-24:0/i-24:0) + Cytidine monophosphate
PG(a-13:0/i-22:0) + CDP-DG(18:2(9Z,11Z)/a-13:0) => CL(a-13:0/i-22:0/18:2(9Z,11Z)/a-13:0) + Cytidine monophosphate
PG(a-13:0/i-22:0) + CDP-DG(18:2(9Z,11Z)/a-15:0) => CL(a-13:0/i-22:0/18:2(9Z,11Z)/a-15:0) + Cytidine monophosphate
PG(a-13:0/i-22:0) + CDP-DG(18:2(9Z,11Z)/a-17:0) => CL(a-13:0/i-22:0/18:2(9Z,11Z)/a-17:0) + Cytidine monophosphate
PG(a-13:0/i-22:0) + CDP-DG(18:2(9Z,11Z)/a-21:0) => CL(a-13:0/i-22:0/18:2(9Z,11Z)/a-21:0) + Cytidine monophosphate
PG(a-13:0/i-22:0) + CDP-DG(18:2(9Z,11Z)/a-25:0) => CL(a-13:0/i-22:0/18:2(9Z,11Z)/a-25:0) + Cytidine monophosphate
PG(a-13:0/i-22:0) + CDP-DG(18:2(9Z,11Z)/i-12:0) => CL(a-13:0/i-22:0/18:2(9Z,11Z)/i-12:0) + Cytidine monophosphate
PG(a-13:0/i-22:0) + CDP-DG(18:2(9Z,11Z)/i-13:0) => CL(a-13:0/i-22:0/18:2(9Z,11Z)/i-13:0) + Cytidine monophosphate
PG(a-13:0/i-22:0) + CDP-DG(18:2(9Z,11Z)/i-14:0) => CL(a-13:0/i-22:0/18:2(9Z,11Z)/i-14:0) + Cytidine monophosphate
PG(a-13:0/i-22:0) + CDP-DG(18:2(9Z,11Z)/i-15:0) => CL(a-13:0/i-22:0/18:2(9Z,11Z)/i-15:0) + Cytidine monophosphate
PG(a-13:0/i-22:0) + CDP-DG(18:2(9Z,11Z)/i-16:0) => CL(a-13:0/i-22:0/18:2(9Z,11Z)/i-16:0) + Cytidine monophosphate
PG(a-13:0/i-22:0) + CDP-DG(18:2(9Z,11Z)/i-17:0) => CL(a-13:0/i-22:0/18:2(9Z,11Z)/i-17:0) + Cytidine monophosphate
PG(a-13:0/i-22:0) + CDP-DG(18:2(9Z,11Z)/i-18:0) => CL(a-13:0/i-22:0/18:2(9Z,11Z)/i-18:0) + Cytidine monophosphate
PG(a-13:0/i-22:0) + CDP-DG(18:2(9Z,11Z)/i-19:0) => CL(a-13:0/i-22:0/18:2(9Z,11Z)/i-19:0) + Cytidine monophosphate
PG(a-13:0/i-22:0) + CDP-DG(18:2(9Z,11Z)/i-20:0) => CL(a-13:0/i-22:0/18:2(9Z,11Z)/i-20:0) + Cytidine monophosphate
PG(a-13:0/i-22:0) + CDP-DG(18:2(9Z,11Z)/i-21:0) => CL(a-13:0/i-22:0/18:2(9Z,11Z)/i-21:0) + Cytidine monophosphate
PG(a-13:0/i-22:0) + CDP-DG(18:2(9Z,11Z)/i-22:0) => CL(a-13:0/i-22:0/18:2(9Z,11Z)/i-22:0) + Cytidine monophosphate
PG(a-13:0/i-22:0) + CDP-DG(18:2(9Z,11Z)/i-24:0) => CL(a-13:0/i-22:0/18:2(9Z,11Z)/i-24:0) + Cytidine monophosphate
PG(a-13:0/i-22:0) + CDP-DG(a-13:0/18:2(9Z,11Z)) => CL(a-13:0/i-22:0/a-13:0/18:2(9Z,11Z)) + Cytidine monophosphate
PG(a-13:0/i-22:0) + CDP-DG(a-13:0/a-13:0) => CL(a-13:0/i-22:0/a-13:0/a-13:0) + Cytidine monophosphate
PG(a-13:0/i-22:0) + CDP-DG(a-13:0/a-15:0) => CL(a-13:0/i-22:0/a-13:0/a-15:0) + Cytidine monophosphate
PG(a-13:0/i-22:0) + CDP-DG(a-13:0/a-17:0) => CL(a-13:0/i-22:0/a-13:0/a-17:0) + Cytidine monophosphate
PG(a-13:0/i-22:0) + CDP-DG(a-13:0/a-21:0) => CL(a-13:0/i-22:0/a-13:0/a-21:0) + Cytidine monophosphate
PG(a-13:0/i-22:0) + CDP-DG(a-13:0/a-25:0) => CL(a-13:0/i-22:0/a-13:0/a-25:0) + Cytidine monophosphate
PG(a-13:0/i-22:0) + CDP-DG(a-13:0/i-12:0) => CL(a-13:0/i-22:0/a-13:0/i-12:0) + Cytidine monophosphate
PG(a-13:0/i-22:0) + CDP-DG(a-13:0/i-13:0) => CL(a-13:0/i-22:0/a-13:0/i-13:0) + Cytidine monophosphate
PG(a-13:0/i-22:0) + CDP-DG(a-13:0/i-14:0) => CL(a-13:0/i-22:0/a-13:0/i-14:0) + Cytidine monophosphate
PG(a-13:0/i-22:0) + CDP-DG(a-13:0/i-15:0) => CL(a-13:0/i-22:0/a-13:0/i-15:0) + Cytidine monophosphate
PG(a-13:0/i-22:0) + CDP-DG(a-13:0/i-16:0) => CL(a-13:0/i-22:0/a-13:0/i-16:0) + Cytidine monophosphate
PG(a-13:0/i-22:0) + CDP-DG(a-13:0/i-17:0) => CL(a-13:0/i-22:0/a-13:0/i-17:0) + Cytidine monophosphate
PG(a-13:0/i-22:0) + CDP-DG(a-13:0/i-18:0) => CL(a-13:0/i-22:0/a-13:0/i-18:0) + Cytidine monophosphate
PG(a-13:0/i-22:0) + CDP-DG(a-13:0/i-19:0) => CL(a-13:0/i-22:0/a-13:0/i-19:0) + Cytidine monophosphate
PG(a-13:0/i-22:0) + CDP-DG(a-13:0/i-20:0) => CL(a-13:0/i-22:0/a-13:0/i-20:0) + Cytidine monophosphate
PG(a-13:0/i-22:0) + CDP-DG(a-13:0/i-21:0) => CL(a-13:0/i-22:0/a-13:0/i-21:0) + Cytidine monophosphate
PG(a-13:0/i-22:0) + CDP-DG(a-13:0/i-22:0) => CL(a-13:0/i-22:0/a-13:0/i-22:0) + Cytidine monophosphate
PG(a-13:0/i-22:0) + CDP-DG(a-13:0/i-24:0) => CL(a-13:0/i-22:0/a-13:0/i-24:0) + Cytidine monophosphate
PG(a-13:0/i-22:0) + CDP-DG(a-15:0/18:2(9Z,11Z)) => CL(a-13:0/i-22:0/a-15:0/18:2(9Z,11Z)) + Cytidine monophosphate
PG(a-13:0/i-22:0) + CDP-DG(a-15:0/a-13:0) => CL(a-13:0/i-22:0/a-15:0/a-13:0) + Cytidine monophosphate
PG(a-13:0/i-22:0) + CDP-DG(a-15:0/a-15:0) => CL(a-13:0/i-22:0/a-15:0/a-15:0) + Cytidine monophosphate
PG(a-13:0/i-22:0) + CDP-DG(a-15:0/a-17:0) => CL(a-13:0/i-22:0/a-15:0/a-17:0) + Cytidine monophosphate
PG(a-13:0/i-22:0) + CDP-DG(a-15:0/a-21:0) => CL(a-13:0/i-22:0/a-15:0/a-21:0) + Cytidine monophosphate
PG(a-13:0/i-22:0) + CDP-DG(a-15:0/a-25:0) => CL(a-13:0/i-22:0/a-15:0/a-25:0) + Cytidine monophosphate
PG(a-13:0/i-22:0) + CDP-DG(a-15:0/i-12:0) => CL(a-13:0/i-22:0/a-15:0/i-12:0) + Cytidine monophosphate
PG(a-13:0/i-22:0) + CDP-DG(a-15:0/i-14:0) => CL(a-13:0/i-22:0/a-15:0/i-14:0) + Cytidine monophosphate
PG(a-13:0/i-22:0) + CDP-DG(a-15:0/i-15:0) => CL(a-13:0/i-22:0/a-15:0/i-15:0) + Cytidine monophosphate
PG(a-13:0/i-22:0) + CDP-DG(a-15:0/i-16:0) => CL(a-13:0/i-22:0/a-15:0/i-16:0) + Cytidine monophosphate
PG(a-13:0/i-22:0) + CDP-DG(a-15:0/i-17:0) => CL(a-13:0/i-22:0/a-15:0/i-17:0) + Cytidine monophosphate
PG(a-13:0/i-22:0) + CDP-DG(a-15:0/i-18:0) => CL(a-13:0/i-22:0/a-15:0/i-18:0) + Cytidine monophosphate
PG(a-13:0/i-22:0) + CDP-DG(a-15:0/i-19:0) => CL(a-13:0/i-22:0/a-15:0/i-19:0) + Cytidine monophosphate
PG(a-13:0/i-22:0) + CDP-DG(a-15:0/i-20:0) => CL(a-13:0/i-22:0/a-15:0/i-20:0) + Cytidine monophosphate
PG(a-13:0/i-22:0) + CDP-DG(a-15:0/i-21:0) => CL(a-13:0/i-22:0/a-15:0/i-21:0) + Cytidine monophosphate
PG(a-13:0/i-22:0) + CDP-DG(a-15:0/i-22:0) => CL(a-13:0/i-22:0/a-15:0/i-22:0) + Cytidine monophosphate
PG(a-13:0/i-22:0) + CDP-DG(a-15:0/i-24:0) => CL(a-13:0/i-22:0/a-15:0/i-24:0) + Cytidine monophosphate
PG(a-13:0/i-22:0) + CDP-DG(a-17:0/18:2(9Z,11Z)) => CL(a-13:0/i-22:0/a-17:0/18:2(9Z,11Z)) + Cytidine monophosphate
PG(a-13:0/i-22:0) + CDP-DG(a-17:0/a-13:0) => CL(a-13:0/i-22:0/a-17:0/a-13:0) + Cytidine monophosphate
PG(a-13:0/i-22:0) + CDP-DG(a-17:0/a-15:0) => CL(a-13:0/i-22:0/a-17:0/a-15:0) + Cytidine monophosphate
PG(a-13:0/i-22:0) + CDP-DG(a-17:0/a-17:0) => CL(a-13:0/i-22:0/a-17:0/a-17:0) + Cytidine monophosphate
PG(a-13:0/i-22:0) + CDP-DG(a-17:0/a-21:0) => CL(a-13:0/i-22:0/a-17:0/a-21:0) + Cytidine monophosphate
PG(a-13:0/i-22:0) + CDP-DG(a-17:0/a-25:0) => CL(a-13:0/i-22:0/a-17:0/a-25:0) + Cytidine monophosphate
PG(a-13:0/i-22:0) + CDP-DG(a-17:0/i-12:0) => CL(a-13:0/i-22:0/a-17:0/i-12:0) + Cytidine monophosphate
PG(a-13:0/i-22:0) + CDP-DG(a-17:0/i-13:0) => CL(a-13:0/i-22:0/a-17:0/i-13:0) + Cytidine monophosphate
PG(a-13:0/i-22:0) + CDP-DG(a-17:0/i-14:0) => CL(a-13:0/i-22:0/a-17:0/i-14:0) + Cytidine monophosphate
PG(a-13:0/i-22:0) + CDP-DG(a-17:0/i-15:0) => CL(a-13:0/i-22:0/a-17:0/i-15:0) + Cytidine monophosphate
PG(a-13:0/i-22:0) + CDP-DG(a-17:0/i-16:0) => CL(a-13:0/i-22:0/a-17:0/i-16:0) + Cytidine monophosphate
PG(a-13:0/i-22:0) + CDP-DG(a-17:0/i-17:0) => CL(a-13:0/i-22:0/a-17:0/i-17:0) + Cytidine monophosphate
PG(a-13:0/i-22:0) + CDP-DG(a-17:0/i-18:0) => CL(a-13:0/i-22:0/a-17:0/i-18:0) + Cytidine monophosphate
PG(a-13:0/i-22:0) + CDP-DG(a-17:0/i-19:0) => CL(a-13:0/i-22:0/a-17:0/i-19:0) + Cytidine monophosphate
PG(a-13:0/i-22:0) + CDP-DG(a-17:0/i-20:0) => CL(a-13:0/i-22:0/a-17:0/i-20:0) + Cytidine monophosphate
PG(a-13:0/i-22:0) + CDP-DG(a-17:0/i-21:0) => CL(a-13:0/i-22:0/a-17:0/i-21:0) + Cytidine monophosphate
PG(a-13:0/i-22:0) + CDP-DG(a-17:0/i-22:0) => CL(a-13:0/i-22:0/a-17:0/i-22:0) + Cytidine monophosphate
PG(a-13:0/i-22:0) + CDP-DG(a-17:0/i-24:0) => CL(a-13:0/i-22:0/a-17:0/i-24:0) + Cytidine monophosphate
PG(a-13:0/i-22:0) + CDP-DG(a-21:0/18:2(9Z,11Z)) => CL(a-13:0/i-22:0/a-21:0/18:2(9Z,11Z)) + Cytidine monophosphate
PG(a-13:0/i-22:0) + CDP-DG(a-21:0/a-13:0) => CL(a-13:0/i-22:0/a-21:0/a-13:0) + Cytidine monophosphate
PG(a-13:0/i-22:0) + CDP-DG(a-21:0/a-15:0) => CL(a-13:0/i-22:0/a-21:0/a-15:0) + Cytidine monophosphate
PG(a-13:0/i-22:0) + CDP-DG(a-21:0/a-17:0) => CL(a-13:0/i-22:0/a-21:0/a-17:0) + Cytidine monophosphate
PG(a-13:0/i-22:0) + CDP-DG(a-21:0/a-21:0) => CL(a-13:0/i-22:0/a-21:0/a-21:0) + Cytidine monophosphate
PG(a-13:0/i-22:0) + CDP-DG(a-21:0/a-25:0) => CL(a-13:0/i-22:0/a-21:0/a-25:0) + Cytidine monophosphate
PG(a-13:0/i-22:0) + CDP-DG(a-21:0/i-12:0) => CL(a-13:0/i-22:0/a-21:0/i-12:0) + Cytidine monophosphate
PG(a-13:0/i-22:0) + CDP-DG(a-21:0/i-13:0) => CL(a-13:0/i-22:0/a-21:0/i-13:0) + Cytidine monophosphate
PG(a-13:0/i-22:0) + CDP-DG(a-21:0/i-14:0) => CL(a-13:0/i-22:0/a-21:0/i-14:0) + Cytidine monophosphate
PG(a-13:0/i-22:0) + CDP-DG(a-21:0/i-15:0) => CL(a-13:0/i-22:0/a-21:0/i-15:0) + Cytidine monophosphate
PG(a-13:0/i-22:0) + CDP-DG(a-21:0/i-16:0) => CL(a-13:0/i-22:0/a-21:0/i-16:0) + Cytidine monophosphate
PG(a-13:0/i-22:0) + CDP-DG(a-21:0/i-17:0) => CL(a-13:0/i-22:0/a-21:0/i-17:0) + Cytidine monophosphate
PG(a-13:0/i-22:0) + CDP-DG(a-21:0/i-18:0) => CL(a-13:0/i-22:0/a-21:0/i-18:0) + Cytidine monophosphate
PG(a-13:0/i-22:0) + CDP-DG(a-21:0/i-19:0) => CL(a-13:0/i-22:0/a-21:0/i-19:0) + Cytidine monophosphate
PG(a-13:0/i-22:0) + CDP-DG(a-21:0/i-20:0) => CL(a-13:0/i-22:0/a-21:0/i-20:0) + Cytidine monophosphate
PG(a-13:0/i-22:0) + CDP-DG(a-21:0/i-21:0) => CL(a-13:0/i-22:0/a-21:0/i-21:0) + Cytidine monophosphate
PG(a-13:0/i-22:0) + CDP-DG(a-21:0/i-22:0) => CL(a-13:0/i-22:0/a-21:0/i-22:0) + Cytidine monophosphate
PG(a-13:0/i-22:0) + CDP-DG(a-21:0/i-24:0) => CL(a-13:0/i-22:0/a-21:0/i-24:0) + Cytidine monophosphate
PG(a-13:0/i-22:0) + CDP-DG(a-25:0/18:2(9Z,11Z)) => CL(a-13:0/i-22:0/a-25:0/18:2(9Z,11Z)) + Cytidine monophosphate
PG(a-13:0/i-22:0) + CDP-DG(a-25:0/a-13:0) => CL(a-13:0/i-22:0/a-25:0/a-13:0) + Cytidine monophosphate
PG(a-13:0/i-22:0) + CDP-DG(a-25:0/a-15:0) => CL(a-13:0/i-22:0/a-25:0/a-15:0) + Cytidine monophosphate
PG(a-13:0/i-22:0) + CDP-DG(a-25:0/a-17:0) => CL(a-13:0/i-22:0/a-25:0/a-17:0) + Cytidine monophosphate
PG(a-13:0/i-22:0) + CDP-DG(a-25:0/a-21:0) => CL(a-13:0/i-22:0/a-25:0/a-21:0) + Cytidine monophosphate
PG(a-13:0/i-22:0) + CDP-DG(a-25:0/a-25:0) => CL(a-13:0/i-22:0/a-25:0/a-25:0) + Cytidine monophosphate
PG(a-13:0/i-22:0) + CDP-DG(a-25:0/i-12:0) => CL(a-13:0/i-22:0/a-25:0/i-12:0) + Cytidine monophosphate
PG(a-13:0/i-22:0) + CDP-DG(a-25:0/i-13:0) => CL(a-13:0/i-22:0/a-25:0/i-13:0) + Cytidine monophosphate
PG(a-13:0/i-22:0) + CDP-DG(a-25:0/i-14:0) => CL(a-13:0/i-22:0/a-25:0/i-14:0) + Cytidine monophosphate
PG(a-13:0/i-22:0) + CDP-DG(a-25:0/i-15:0) => CL(a-13:0/i-22:0/a-25:0/i-15:0) + Cytidine monophosphate
PG(a-13:0/i-22:0) + CDP-DG(a-25:0/i-16:0) => CL(a-13:0/i-22:0/a-25:0/i-16:0) + Cytidine monophosphate
PG(a-13:0/i-22:0) + CDP-DG(a-25:0/i-17:0) => CL(a-13:0/i-22:0/a-25:0/i-17:0) + Cytidine monophosphate
PG(a-13:0/i-22:0) + CDP-DG(a-25:0/i-18:0) => CL(a-13:0/i-22:0/a-25:0/i-18:0) + Cytidine monophosphate
PG(a-13:0/i-22:0) + CDP-DG(a-25:0/i-19:0) => CL(a-13:0/i-22:0/a-25:0/i-19:0) + Cytidine monophosphate
PG(a-13:0/i-22:0) + CDP-DG(a-25:0/i-20:0) => CL(a-13:0/i-22:0/a-25:0/i-20:0) + Cytidine monophosphate
PG(a-13:0/i-22:0) + CDP-DG(a-25:0/i-21:0) => CL(a-13:0/i-22:0/a-25:0/i-21:0) + Cytidine monophosphate
PG(a-13:0/i-22:0) + CDP-DG(a-25:0/i-22:0) => CL(a-13:0/i-22:0/a-25:0/i-22:0) + Cytidine monophosphate
PG(a-13:0/i-22:0) + CDP-DG(a-25:0/i-24:0) => CL(a-13:0/i-22:0/a-25:0/i-24:0) + Cytidine monophosphate
PG(a-13:0/i-22:0) + CDP-DG(i-12:0/18:2(9Z,11Z)) => CL(a-13:0/i-22:0/i-12:0/18:2(9Z,11Z)) + Cytidine monophosphate
PG(a-13:0/i-22:0) + CDP-DG(i-12:0/a-13:0) => CL(a-13:0/i-22:0/i-12:0/a-13:0) + Cytidine monophosphate
PG(a-13:0/i-22:0) + CDP-DG(i-12:0/a-15:0) => CL(a-13:0/i-22:0/i-12:0/a-15:0) + Cytidine monophosphate
PG(a-13:0/i-22:0) + CDP-DG(i-12:0/a-17:0) => CL(a-13:0/i-22:0/i-12:0/a-17:0) + Cytidine monophosphate
PG(a-13:0/i-22:0) + CDP-DG(i-12:0/a-21:0) => CL(a-13:0/i-22:0/i-12:0/a-21:0) + Cytidine monophosphate
PG(a-13:0/i-22:0) + CDP-DG(i-12:0/a-25:0) => CL(a-13:0/i-22:0/i-12:0/a-25:0) + Cytidine monophosphate
PG(a-13:0/i-22:0) + CDP-DG(i-12:0/i-12:0) => CL(a-13:0/i-22:0/i-12:0/i-12:0) + Cytidine monophosphate
PG(a-13:0/i-22:0) + CDP-DG(i-12:0/i-13:0) => CL(a-13:0/i-22:0/i-12:0/i-13:0) + Cytidine monophosphate
PG(a-13:0/i-22:0) + CDP-DG(i-12:0/i-14:0) => CL(a-13:0/i-22:0/i-12:0/i-14:0) + Cytidine monophosphate
PG(a-13:0/i-22:0) + CDP-DG(i-12:0/i-15:0) => CL(a-13:0/i-22:0/i-12:0/i-15:0) + Cytidine monophosphate
PG(a-13:0/i-22:0) + CDP-DG(i-12:0/i-16:0) => CL(a-13:0/i-22:0/i-12:0/i-16:0) + Cytidine monophosphate
PG(a-13:0/i-22:0) + CDP-DG(i-12:0/i-17:0) => CL(a-13:0/i-22:0/i-12:0/i-17:0) + Cytidine monophosphate
PG(a-13:0/i-22:0) + CDP-DG(i-12:0/i-18:0) => CL(a-13:0/i-22:0/i-12:0/i-18:0) + Cytidine monophosphate
PG(a-13:0/i-22:0) + CDP-DG(i-12:0/i-19:0) => CL(a-13:0/i-22:0/i-12:0/i-19:0) + Cytidine monophosphate
PG(a-13:0/i-22:0) + CDP-DG(i-12:0/i-20:0) => CL(a-13:0/i-22:0/i-12:0/i-20:0) + Cytidine monophosphate
PG(a-13:0/i-22:0) + CDP-DG(i-12:0/i-21:0) => CL(a-13:0/i-22:0/i-12:0/i-21:0) + Cytidine monophosphate
PG(a-13:0/i-22:0) + CDP-DG(i-12:0/i-22:0) => CL(a-13:0/i-22:0/i-12:0/i-22:0) + Cytidine monophosphate
PG(a-13:0/i-22:0) + CDP-DG(i-12:0/i-24:0) => CL(a-13:0/i-22:0/i-12:0/i-24:0) + Cytidine monophosphate
PG(a-13:0/i-22:0) + CDP-DG(i-13:0/18:2(9Z,11Z)) => CL(a-13:0/i-22:0/i-13:0/18:2(9Z,11Z)) + Cytidine monophosphate
PG(a-13:0/i-22:0) + CDP-DG(i-13:0/a-13:0) => CL(a-13:0/i-22:0/i-13:0/a-13:0) + Cytidine monophosphate
PG(a-13:0/i-22:0) + CDP-DG(i-13:0/a-15:0) => CL(a-13:0/i-22:0/i-13:0/a-15:0) + Cytidine monophosphate
PG(a-13:0/i-22:0) + CDP-DG(i-13:0/a-17:0) => CL(a-13:0/i-22:0/i-13:0/a-17:0) + Cytidine monophosphate
PG(a-13:0/i-22:0) + CDP-DG(i-13:0/a-21:0) => CL(a-13:0/i-22:0/i-13:0/a-21:0) + Cytidine monophosphate
PG(a-13:0/i-22:0) + CDP-DG(i-13:0/a-25:0) => CL(a-13:0/i-22:0/i-13:0/a-25:0) + Cytidine monophosphate
PG(a-13:0/i-22:0) + CDP-DG(i-13:0/i-12:0) => CL(a-13:0/i-22:0/i-13:0/i-12:0) + Cytidine monophosphate
PG(a-13:0/i-22:0) + CDP-DG(i-13:0/i-13:0) => CL(a-13:0/i-22:0/i-13:0/i-13:0) + Cytidine monophosphate
PG(a-13:0/i-22:0) + CDP-DG(i-13:0/i-14:0) => CL(a-13:0/i-22:0/i-13:0/i-14:0) + Cytidine monophosphate
PG(a-13:0/i-22:0) + CDP-DG(i-13:0/i-15:0) => CL(a-13:0/i-22:0/i-13:0/i-15:0) + Cytidine monophosphate
PG(a-13:0/i-22:0) + CDP-DG(i-13:0/i-16:0) => CL(a-13:0/i-22:0/i-13:0/i-16:0) + Cytidine monophosphate
PG(a-13:0/i-22:0) + CDP-DG(i-13:0/i-17:0) => CL(a-13:0/i-22:0/i-13:0/i-17:0) + Cytidine monophosphate
PG(a-13:0/i-22:0) + CDP-DG(i-13:0/i-18:0) => CL(a-13:0/i-22:0/i-13:0/i-18:0) + Cytidine monophosphate
PG(a-13:0/i-22:0) + CDP-DG(i-13:0/i-19:0) => CL(a-13:0/i-22:0/i-13:0/i-19:0) + Cytidine monophosphate